Pathway: Sulfur cycle - Snodgrassella communis
KEGG pathway scom01320
Organism: Snodgrassella communis (Prokaryotes > Bacteria > Betaproteobacteria > Snodgrassella)
Projected from a reference pathway through KEGG orthologs, so not all of it need apply to this organism.
Only part of this genome's gene assignments is listed here.
Class: Pathway map

[Assimilatory sulfate reduction, sulfate => H2S (module M00176, partly present)]
1) Sulfate => Adenylyl sulfate. ATP + Sulfate <=> Diphosphate + Adenylyl sulfate (R00529, EC 2.7.7.4). Catalysed by sulfate adenylyltransferase subunit 1: PYG29_00650; sulfate adenylyltransferase subunit 2: cysD (PYG29_00660).
2) Adenylyl sulfate => 3'-Phosphoadenylyl sulfate. Reaction R00509.
3) 3'-Phosphoadenylyl sulfate => Sulfite. Thioredoxin + 3'-Phosphoadenylyl sulfate <=> Thioredoxin disulfide + Sulfite + Adenosine 3',5'-bisphosphate (R02021, EC 1.8.4.8). Catalysed by phosphoadenosine phosphosulfate reductase: PYG29_00665.
4) Sulfite => Hydrogen sulfide. Hydrogen sulfide + 3 NADP+ + 3 H2O <=> Sulfite + 3 NADPH + 3 H+ (R00858, EC 1.8.1.2). Catalysed by sulfite reductase (NADPH) flavoprotein alpha-component: PYG29_02045; sulfite reductase (NADPH) hemoprotein beta-component: cysI (PYG29_01120).

[Further reactions]
- Hydrogen sulfide => L-Cysteine. O-Acetyl-L-serine + Hydrogen sulfide <=> L-Cysteine + Acetate (R00897, EC 2.5.1.47). Catalysed by cysteine synthase: cysK (PYG29_07300).

[Modules complete in this genome]
- Cysteine biosynthesis, serine => cysteine (M00021)
